A KEGG organism pathway
Organism: Nostoc sp. PCC 7107 (Prokaryotes > Bacteria > Cyanobacteriota > Nostoc)
Genes are placed on KEGG's reference pathway by orthology. The organism may not use every step.

Reactions
  L-Kynurenine => 3-Hydroxy-L-kynurenine. L-Kynurenine + Oxygen + NADPH + H+ <=> 3-Hydroxy-L-kynurenine + NADP+ + H2O (R01960, EC 1.14.13.9). Catalysed by kynurenine 3-monooxygenase: Nos7107_3948.
  Indole-3-acetaldehyde => Indole-3-acetate. Indole-3-acetaldehyde + NAD+ + H2O <=> Indole-3-acetate + NADH + H+ (R02678, EC 1.2.1.3). Catalysed by aldehyde dehydrogenase (NAD+): Nos7107_2939.
  (Indol-3-yl)acetamide => Indole-3-acetate. (Indol-3-yl)acetamide + H2O <=> Indole-3-acetate + Ammonia (R03096, EC 3.5.1.4). Catalysed by amidase: Nos7107_0886.
  2-Oxoadipate => Glutaryl-CoA. 2-Oxoadipate + CoA + NAD+ <=> Glutaryl-CoA + CO2 + NADH + H+ (R01933, EC 1.2.1.-). Catalysed by dihydrolipoyl dehydrogenase: Nos7107_0171.
  5-Hydroxyindoleacetaldehyde => 5-Hydroxyindoleacetate. 5-Hydroxyindoleacetaldehyde + NAD+ + H2O <=> 5-Hydroxyindoleacetate + H+ + NADH (R04903, EC 1.2.1.3). Catalysed by aldehyde dehydrogenase (NAD+): Nos7107_2939.

The pathway described above: Tryptophan metabolism - Nostoc sp. PCC 7107
KEGG pathway nos00380
Class: Metabolism > Amino acid metabolism
